Fatty acid degradation - Pontibacillus sp. ALD_SL1
KEGG pathway pona00071
Organism: Pontibacillus sp. ALD_SL1 (Prokaryotes > Bacteria > Bacilli > Pontibacillus)
Derived from the reference map by orthology, which does not show that the pathway is active here.
Only part of this genome's gene assignments is listed here.
Class: Metabolism > Lipid metabolism

[Reactions]
trans-Hexadec-2-enoyl-CoA <=> (S)-3-Hydroxyhexadecanoyl-CoA. (S)-3-Hydroxyhexadecanoyl-CoA <=> trans-Hexadec-2-enoyl-CoA + H2O (R04738, EC 4.2.1.17). Catalysed by enoyl-CoA hydratase: IMZ31_13900.
trans-Tetradec-2-enoyl-CoA <=> (S)-3-Hydroxytetradecanoyl-CoA. (S)-3-Hydroxytetradecanoyl-CoA <=> trans-Tetradec-2-enoyl-CoA + H2O (R04740, EC 4.2.1.17). Catalysed by enoyl-CoA hydratase: IMZ31_13900.
2-trans-Dodecenoyl-CoA <=> (S)-3-Hydroxydodecanoyl-CoA. (S)-3-Hydroxydodecanoyl-CoA <=> 2-trans-Dodecenoyl-CoA + H2O (R04170, EC 4.2.1.17). Catalysed by enoyl-CoA hydratase: IMZ31_13900.
trans-Dec-2-enoyl-CoA <=> (S)-Hydroxydecanoyl-CoA. (S)-Hydroxydecanoyl-CoA <=> trans-Dec-2-enoyl-CoA + H2O (R04744, EC 4.2.1.17). Catalysed by enoyl-CoA hydratase: IMZ31_13900.
trans-Oct-2-enoyl-CoA <=> (S)-3-Hydroxyoctanoyl-CoA. (S)-3-Hydroxyoctanoyl-CoA <=> trans-Oct-2-enoyl-CoA + H2O (R04746, EC 4.2.1.17). Catalysed by enoyl-CoA hydratase: IMZ31_13900.
3-Oxohexanoyl-CoA <=> Butanoyl-CoA + Acetyl-CoA. Acetyl-CoA + Butanoyl-CoA <=> CoA + 3-Oxohexanoyl-CoA (R01177, EC 2.3.1.9). Catalysed by acetyl-CoA C-acetyltransferase: IMZ31_17710.
Crotonoyl-CoA <=> (S)-3-Hydroxybutanoyl-CoA. (S)-3-Hydroxybutanoyl-CoA <=> Crotonoyl-CoA + H2O (R03026, EC 4.2.1.17). Catalysed by enoyl-CoA hydratase: IMZ31_13900.
Acetoacetyl-CoA <=> Acetyl-CoA. 2 Acetyl-CoA <=> CoA + Acetoacetyl-CoA (R00238, EC 2.3.1.9). Catalysed by acetyl-CoA C-acetyltransferase: IMZ31_17710.
Hexadecanoic acid <=> Palmitoyl-CoA. ATP + Hexadecanoic acid + CoA <=> AMP + Palmitoyl-CoA + Diphosphate (R01280, EC 6.2.1.3). Catalysed by long-chain-fatty-acid---CoA ligase: IMZ31_13910.
Primary alcohol <=> Aldehyde. Primary alcohol + NAD+ <=> Aldehyde + NADH + H+ (R00623, EC 1.1.1.1). Catalysed by acetaldehyde dehydrogenase / alcohol dehydrogenase: adhE (IMZ31_01700); alcohol dehydrogenase, propanol-preferring: adhP (IMZ31_12225).

[Modules complete in this genome]
beta-Oxidation, acyl-CoA synthesis (M00086)
beta-Oxidation (M00087)
